AGORA 1.03 Bifidobacterium longum longum JDM301: Ubiquinone and other terpenoid-quinone biosynthesis
Organism: Bifidobacterium longum longum JDM301
20 reactions and 2 genes.

- chorismate => 4-hydroxybenzoate + pyruvate in the cytosol. Chorismate pyruvate lyase (EC 4.1.3.40), no gene assigned.
- 4-hydroxybenzoate + all-trans-Octaprenyl diphosphate => 3-Octaprenyl-4-hydroxybenzoate + Diphosphate in the cytosol. Hydroxybenzoate octaprenyltransferase (EC 2.5.1.39), no gene assigned.
- 3-Octaprenyl-4-hydroxybenzoate + proton => 2-Octaprenylphenol + carbon dioxide in the cytosol. Octaprenyl-hydroxybenzoate decarboxylase (EC 4.1.1.98), no gene assigned.
- 2-Octaprenylphenol + proton + Nicotinamide adenine dinucleotide phosphate - reduced + O2 => 2-Octaprenyl-6-hydroxyphenol + Water + Nicotinamide adenine dinucleotide phosphate in the cytosol. R04987, encoded by 759350.9.peg.243.
- 2-Octaprenyl-6-hydroxyphenol + S-Adenosyl-L-methionine => 2-Octaprenyl-6-methoxyphenol + S-Adenosyl-L-homocysteine + proton in the cytosol. 2-octaprenyl-6-hydroxyphenol methylase (EC 2.1.1.222), no gene assigned.
- 2-Octaprenyl-6-methoxyphenol + 2 ATP + 3 Water + Nicotinamide adenine dinucleotide => 2-Octaprenyl-6-methoxy-1,4-benzoquinol + 2 ADP + 3 proton + Nicotinamide adenine dinucleotide - reduced + 2 hydrogenphosphate in the cytosol. 2-octaprenyl-6-methoxyphenol hydroxylase (anaerobic), no gene assigned.
- 2-Octaprenyl-6-methoxy-1,4-benzoquinol + S-Adenosyl-L-methionine => 2-Octaprenyl-3-methyl-6-methoxy- 1,4-benzoquinol + S-Adenosyl-L-homocysteine + proton in the cytosol. 2-Octaprenyl-6-methoxy-benzoquinol methylase (EC 2.1.1.201), no gene assigned.
- 2-Octaprenyl-3-methyl-6-methoxy- 1,4-benzoquinol + 2 ATP + 3 Water + Nicotinamide adenine dinucleotide => 2-Octaprenyl-3-methyl-5-hydroxy-6-methoxy-1,4-benzoquinol + 2 ADP + 3 proton + Nicotinamide adenine dinucleotide - reduced + 2 hydrogenphosphate in the cytosol. 2-Octaprenyl-3-methyl-6-methoxy-1,4-benzoquinol hydroxylase (anaerobic), no gene assigned.
- 2-Octaprenyl-3-methyl-5-hydroxy-6-methoxy-1,4-benzoquinol + S-Adenosyl-L-methionine => S-Adenosyl-L-homocysteine + proton + Ubiquinol-8 in the cytosol. 3-Dimethylubiquinonol 3-methyltransferase (EC 2.1.1.64), no gene assigned.
- S-Adenosyl-L-homocysteine + proton + Menaquinone 7 => 2-Demethylmenaquinone 7 + S-Adenosyl-L-methionine in the cytosol. S-adenosylmethione:2-demthylmenaquinone methyltransferase (menaquinone 7), reversed, no gene assigned.
- 2-Demethylmenaquinone 7 + carbon dioxide + Nicotinamide adenine dinucleotide - reduced + Diphosphate => 1,4-Dihydroxy-2-naphthoate + all-trans-Heptaprenyl diphosphate + Nicotinamide adenine dinucleotide in the cytosol. 1,4-dihydroxy-2-naphthoate polyprenyltransferase, no gene assigned.
- 1,4-Dihydroxy-2-naphthoate + Phytyl diphosphate <=> carbon dioxide + Demethylphylloquinone + proton + Diphosphate in the cytosol. 1,4-dihydroxy-2-naphthoate octaprenyltransferase (EC 2.5.1.74), encoded by 759350.9.peg.1723.
- 1,4-Dihydroxy-2-naphthoate + proton + all-trans-Octaprenyl diphosphate => 2-Demethylmenaquinol 8 + carbon dioxide + Diphosphate in the cytosol. 1,4-dihydroxy-2-naphthoate octaprenyltransferase (EC 2.5.1.74), encoded by 759350.9.peg.1723.
- 2-Demethylmenaquinone 8 + S-Adenosyl-L-methionine <=> S-Adenosyl-L-homocysteine + proton + Menaquinone 8 in the cytosol. S-adenosylmethione:2-demthylmenaquinone methyltransferase (menaquinone 8), no gene assigned.
- 2-Octaprenylphenol + 2 ATP + 3 Water + Nicotinamide adenine dinucleotide => 2-Octaprenyl-6-hydroxyphenol + 2 ADP + 3 proton + Nicotinamide adenine dinucleotide - reduced + 2 hydrogenphosphate in the cytosol. 2-Octaprenylphenol hydroxylase (anaerobic), no gene assigned.
- 2-Oxoglutarate + proton + Isochorismate <=> 2-Succinyl-6-hydroxy-2,4-cyclohexadiene-1-carboxylate + carbon dioxide + pyruvate in the cytosol. 2 succinyl 6 hydroxy 2 4 cyclohexadiene 1 carboxylate synthase, no gene assigned.
- 2-Succinyl-6-hydroxy-2,4-cyclohexadiene-1-carboxylate => Water + o-Succinylbenzoate in the cytosol. O-succinylbenzoate-CoA synthase (EC 4.2.1.113), no gene assigned.
- ATP + Coenzyme A + o-Succinylbenzoate => AMP + Diphosphate + O-Succinylbenzoyl-CoA in the cytosol. o-succinylbenzoate-CoA ligase (EC 6.2.1.26), no gene assigned.
- O-Succinylbenzoyl-CoA => Coenzyme A + 1,4-Dihydroxy-2-naphthoate in the cytosol. naphthoate synthase (EC 4.1.3.36), no gene assigned.
- chorismate <=> Isochorismate in the cytosol. isochorismate synthase (EC 5.4.4.2), no gene assigned.

Genes: 759350.9.peg.1723, 759350.9.peg.243